One subsystem of iErom (maureencarey/paradigm), a genome-scale metabolic model of an organism or community that the file does not name: 18 reactions.
The model file names no subsystems; reactions are grouped by the subsystem or pathway that their identifiers have in BiGG, VMH, KEGG or MetaCyc, so a group may be only a fragment of its pathway.

1. Glucosamine-1-phosphate N-acetyltransferase, EC 2.3.1.157, 2.3.1.4
   Acetyl-CoA + D-Glucosamine 1-phosphate → N-Acetyl-D-glucosamine 1-phosphate + CoA + H+  (cytoplasm)

2. UDP-N-acetylglucosamine diphosphorylase, EC 2.7.7.23
   N-Acetyl-D-glucosamine 1-phosphate + H+ + UTP → Diphosphate + UDP-N-acetyl-D-glucosamine  (cytoplasm)

3. Mannose-1-phosphate guanylyltransferase (GDP), EC 2.7.7.22
   GDP + H+ + D-Mannose 1-phosphate → GDP-D-mannose + Phosphate  (cytoplasm)

4. UTP-glucose-1-phosphate uridylyltransferase (irreversible), EC 2.7.7.9, 2.7.7.64
   D-Glucose 1-phosphate + H+ + UTP → Diphosphate + UDPglucose  (cytoplasm)

5. Alpha-D-glucose cytidylyltransferase, EC 2.7.7.33
   CTP + D-Glucose 1-phosphate + H+ → CDP-glucose + Diphosphate  (cytoplasm)

6. Glucose-1-phosphate thymidylyltransferase, EC 2.7.7.24
   DTTP + D-Glucose 1-phosphate + H+ → DTDPglucose + Diphosphate  (cytoplasm)

7. Phosphoglucosamine mutase, EC 5.4.2.10
   D-Glucosamine 1-phosphate → D-Glucosamine 6-phosphate  (cytoplasm)

8. Glutamine-fructose-6-phosphate transaminase, EC 2.6.1.16
   D-Fructose 6-phosphate + L-Glutamine → D-Glucosamine 6-phosphate + L-Glutamate  (cytoplasm)

9. Fatty-acid-CoA ligase (tetradecanoate transport via vectoral Co-A coupling)
   ATP [cytoplasm] + CoA [cytoplasm] + H+ [extracellular] + Tetradecanoate (n-C14:0) [extracellular] → AMP [cytoplasm] + H+ [cytoplasm] + Diphosphate [cytoplasm] + Tetradecanoyl-CoA (n-C14:0CoA) [cytoplasm]

10. Fatty-acid-CoA ligase (tetradecenoate transport via vectoral Co-A coupling)
   ATP [cytoplasm] + CoA [cytoplasm] + H+ [extracellular] + Tetradecenoate (n-C14:1) [extracellular] → AMP [cytoplasm] + H+ [cytoplasm] + Diphosphate [cytoplasm] + Tetradecenoyl-CoA (n-C14:1CoA) [cytoplasm]

11. Fatty-acid-CoA ligase (hexadecanoate transport via vectoral Co-A coupling)
   ATP [cytoplasm] + CoA [cytoplasm] + H+ [extracellular] + Hexadecanoate (n-C16:0) [extracellular] → AMP [cytoplasm] + H+ [cytoplasm] + Palmitoyl-CoA (n-C16:0CoA) [cytoplasm] + Diphosphate [cytoplasm]

12. Fatty-acid-CoA ligase (octadecenoate transport via vectoral Co-A coupling)
   ATP [cytoplasm] + CoA [cytoplasm] + H+ [extracellular] + Octadecenoate (n-C18:1) [extracellular] → AMP [cytoplasm] + H+ [cytoplasm] + Octadecenoyl-CoA (n-C18:1CoA) [cytoplasm] + Diphosphate [cytoplasm]

13. Fatty-acid-CoA ligase (hexanoate transport via vectoral Co-A coupling)
   ATP [cytoplasm] + CoA [cytoplasm] + H+ [extracellular] + Hexanoate (n-C6:0) [extracellular] → AMP [cytoplasm] + H+ [cytoplasm] + Hexanoyl-CoA (n-C6:0CoA) [cytoplasm] + Diphosphate [cytoplasm]

14. Fatty-acid-CoA ligase (decanoate transport via vectoral Co-A coupling)
   ATP [cytoplasm] + CoA [cytoplasm] + Decanoate (n-C10:0) [extracellular] + H+ [extracellular] → AMP [cytoplasm] + Decanoyl-CoA (n-C10:0CoA) [cytoplasm] + H+ [cytoplasm] + Diphosphate [cytoplasm]

15. Fatty-acid-CoA ligase (hexadecenoate transport via vectoral Co-A coupling)
   ATP [cytoplasm] + CoA [cytoplasm] + H+ [extracellular] + Hexadecenoate (n-C16:1) [extracellular] → AMP [cytoplasm] + H+ [cytoplasm] + Hexadecenoyl-CoA (n-C16:1CoA) [cytoplasm] + Diphosphate [cytoplasm]

16. Fatty-acid-CoA ligase (octadecanoate transport via vectoral Co-A coupling)
   ATP [cytoplasm] + CoA [cytoplasm] + H+ [extracellular] + Octadecanoate (n-C18:0) [extracellular] → AMP [cytoplasm] + H+ [cytoplasm] + Diphosphate [cytoplasm] + Stearoyl-CoA (n-C18:0CoA) [cytoplasm]

17. Fatty-acid-CoA ligase (dodecanoate transport via vectoral Co-A coupling)
   ATP [cytoplasm] + CoA [cytoplasm] + Dodecanoate (n-C12:0) [extracellular] + H+ [extracellular] → AMP [cytoplasm] + Dodecanoyl-CoA (n-C12:0CoA) [cytoplasm] + H+ [cytoplasm] + Diphosphate [cytoplasm]

18. Fatty-acid-CoA ligase (octanoate transport via vectoral Co-A coupling)
   ATP [cytoplasm] + CoA [cytoplasm] + H+ [extracellular] + Octanoate (n-C8:0) [extracellular] → AMP [cytoplasm] + H+ [cytoplasm] + Octanoyl-CoA (n-C8:0CoA) [cytoplasm] + Diphosphate [cytoplasm]

Subsystem: Cell Envelope Biosynthesis